v4.1.2 (Halion1/dFBA-Y.lipo): Arginine and proline metabolism
Organism: Yarrowia lipolytica
33 reactions and 19 genes.

- H+ + S-adenosyl-L-methionine => CO2 + S-adenosylmethioninamine in the cytoplasm. adenosylmethionine decarboxylase (EC 4.1.1.50), encoded by YALI0E20361g. PMID 3087344. KEGG R00178. Reaction included due to orthology with S. cerevisiae gene, added by getModelFromHomology
- putrescine + S-adenosylmethioninamine => 5'-S-methyl-5'-thioadenosine + H+ + spermidine in the cytoplasm. spermidine synthase (EC 2.5.1.16), encoded by YALI0E04763g or YALI0E33143g. KEGG R01920.
- S-adenosylmethioninamine + spermidine => 5'-S-methyl-5'-thioadenosine + H+ + spermine in the cytoplasm. spermine synthase (EC 2.5.1.22), encoded by YALI0E04763g or YALI0E33143g. KEGG R02869.
- H2O + oxygen + spermine => hydrogen peroxide + spermidine + 3-aminopropanal in the cytoplasm. poylamine oxidase (EC 1.5.3.17), encoded by YALI0B23430g. PMID 12670477. Reaction curated in iYali4.0
- acetaldehyde + H2O + NAD => acetate + 2 H+ + NADH in the mitochondrion. aldehyde dehydrogenase (acetylaldehyde, NAD) (EC 1.2.1.5), encoded by YALI0C03025g or YALI0D07942g or YALI0E00264g or YALI0F04444g. PMID 15256563. KEGG R00710. Reaction included due to orthology with S. cerevisiae gene, added by getModelFromHomology
- acetaldehyde + H2O + NADP(+) => acetate + 2 H+ + NADPH in the mitochondrion. aldehyde dehydrogenase (acetylaldehyde, NADP) (EC 1.2.1.5), encoded by YALI0C03025g or YALI0D07942g or YALI0E00264g or YALI0F04444g. PMID 15256563. KEGG R00711. Reaction included due to orthology with S. cerevisiae gene, added by getModelFromHomology
- H2O + indol-3-ylacetaldehyde + NAD => 2 H+ + indole-3-acetate + NADH in the mitochondrion. aldehyde dehydrogenase (indole-3-acetaldehyde, NAD) (EC 1.2.1.5), encoded by YALI0C03025g or YALI0D07942g or YALI0E00264g or YALI0F04444g. KEGG R02678. Reaction included due to orthology with S. cerevisiae gene, added by getModelFromHomology
- H2O + indol-3-ylacetaldehyde + NADP(+) => 2 H+ + indole-3-acetate + NADPH in the mitochondrion. aldehyde dehydrogenase (indole-3-acetaldehyde, NADP) (EC 1.2.1.5), encoded by YALI0C03025g or YALI0D07942g or YALI0E00264g or YALI0F04444g. PMID 9675847. Reaction included due to orthology with S. cerevisiae gene, added by getModelFromHomology
- 4-aminobutanal + H2O + NAD => gamma-aminobutyrate + 2 H+ + NADH in the mitochondrion. Aminobutyraldehyde dehydrogenase (EC 1.2.1.5), encoded by YALI0C03025g or YALI0D07942g or YALI0E00264g or YALI0F04444g. KEGG R02549.
- H2O + L-arginine => ornithine + urea in the cytoplasm. arginase (EC 3.5.3.1), encoded by YALI0E07535g. Reaction included due to orthology and bidirectional BLAST with S. cerevisiae gene, added by getModelFromHomology
- H+ + ornithine => CO2 + putrescine in the cytoplasm. ornithine decarboxylase (EC 4.1.1.17), encoded by YALI0B11330g. Reaction included due to bidirectional BLAST with S. cerevisiae gene, added by getModelFromHomology
- 2-oxoglutarate + ornithine => L-glutamate + L-glutamic 5-semialdehyde in the cytoplasm. ornithine transaminase (EC 2.6.1.13), encoded by YALI0C04433g. Reaction included due to orthology and bidirectional BLAST with S. cerevisiae gene, added by getModelFromHomology
- 2-oxoglutarate + L-aspartate <=> L-glutamate + oxaloacetate in the cytoplasm. aspartate transaminase (EC 2.6.1.1), encoded by YALI0B02178g or YALI0F29337g. PMID 1859361. KEGG R00355. Reaction included due to bidirectional BLAST with S. cerevisiae gene, added by getModelFromHomology
- ATP + L-glutamate => ADP + L-gamma-glutamyl phosphate in the cytoplasm. glutamate 5-kinase (EC 2.7.2.11), encoded by YALI0A19206g. KEGG R00239. Reaction included due to orthology and bidirectional BLAST with S. cerevisiae gene, added by getModelFromHomology
- H+ + L-gamma-glutamyl phosphate + NADPH => L-glutamic 5-semialdehyde + NADP(+) + phosphate in the cytoplasm. glutamate-5-semialdehyde dehydrogenase (EC 1.2.1.41), encoded by YALI0E30481g. KEGG R03313. Reaction included due to orthology and bidirectional BLAST with S. cerevisiae gene, added by getModelFromHomology
- H2O + L-glutamic 5-semialdehyde + NAD <=> H+ + L-glutamate + NADH in the cytoplasm. L-Glutamate 5-semialdehyde:NAD+ oxidoreductase (EC 1.5.1.12), encoded by YALI0B09647g. Reaction included from KEGG
- acetaldehyde + H2O + NADP(+) => acetate + 2 H+ + NADPH in the cytoplasm. aldehyde dehydrogenase (acetaldehyde, NADP) (EC 1.2.1.4), encoded by YALI0C03025g or YALI0D07942g or YALI0E00264g or YALI0F04444g. PMID 15256563. KEGG R00711. Reaction included due to orthology with S. cerevisiae gene, added by getModelFromHomology
- H2O + indol-3-ylacetaldehyde + NADP(+) => 2 H+ + indole-3-acetate + NADPH in the cytoplasm. aldehyde dehydrogenase (indole-3-acetaldehyde, NADP) (EC 1.2.1.4), encoded by YALI0C03025g or YALI0D07942g or YALI0E00264g or YALI0F04444g. Reaction included due to orthology with S. cerevisiae gene, added by getModelFromHomology
- cytosine + H+ + H2O => ammonium + uracil in the cytoplasm. cytosine deaminase (EC 3.5.4.1), encoded by YALI0F22517g. Reaction included due to orthology with S. cerevisiae gene, added by getModelFromHomology
- 1-pyrroline-3-hydroxy-5-carboxylic acid + 2 H2O + NAD <=> erythro-4-hydroxy-L-glutamic acid + H+ + NADH in the mitochondrion. L-1-pyrroline-3-hydroxy-5-carboxylate dehydrogenase (EC 1.2.1.88), encoded by YALI0B09647g. KEGG R04444. Reaction included due to orthology and bidirectional BLAST with S. cerevisiae gene, added by getModelFromHomology
- H2O + L-4-hydroxyglutamic semialdehyde + NAD <=> erythro-4-hydroxy-L-glutamic acid + 2 H+ + NADH in the mitochondrion. L-4-hydroxyglutamate semialdehyde dehydrogenase (EC 1.2.1.88), encoded by YALI0B09647g. KEGG R05051. Reaction included due to orthology and bidirectional BLAST with S. cerevisiae gene, added by getModelFromHomology
- 2-oxoglutarate + erythro-4-hydroxy-L-glutamic acid => L-glutamate + 4-hydroxy-2-oxoglutarate in the mitochondrion. L-erythro-4-hydroxyglutamate:2-oxoglutarate aminotransferase (EC 2.6.1.1), encoded by YALI0B02178g or YALI0F29337g. Reaction included due to orthology with S. cerevisiae gene
- 1-pyrroline-5-carboxylate + 2 H2O + NAD <=> H+ + L-glutamate + NADH in the mitochondrion. 1-pyrroline-5-carboxylate dehydrogenase (EC 1.2.1.88), encoded by YALI0B09647g. PMID 387737. Reaction included due to orthology and bidirectional BLAST with S. cerevisiae gene, added by getModelFromHomology
- L-glutamate + oxaloacetate => 2-oxoglutarate + L-aspartate in the mitochondrion. aspartate transaminase (EC 2.6.1.1), encoded by YALI0B02178g or YALI0F29337g. PMID 1482685. KEGG R00355. Reaction included due to orthology with S. cerevisiae gene
- 2-oxoglutarate + erythro-4-hydroxy-L-glutamic acid => L-glutamate + 4-hydroxy-2-oxoglutarate in the cytoplasm. L-erythro-4-hydroxyglutamate:2-oxoglutarate aminotransferase (EC 2.6.1.1), encoded by YALI0B02178g or YALI0F29337g. Reaction included due to bidirectional BLAST with S. cerevisiae gene, added by getModelFromHomology
- 1-pyrroline-3-hydroxy-5-carboxylic acid + 2 H+ + NADPH => L-proline + NADP(+) in the cytoplasm. L-hydroxyproline reductase (NADP) (EC 1.5.1.2), encoded by YALI0B14399g. KEGG R03293. Reaction included due to orthology with S. cerevisiae gene, added by getModelFromHomology
- H2O + oxygen + N(1)-acetylspermine => hydrogen peroxide + 3-aminopropanal + N(1)-acetylspermidine in the cytoplasm. poylamine oxidase (EC 1.5.3.17), encoded by YALI0B23430g. PMID 12670477. Reaction curated in iYali4.0
- H2O + oxygen + N(1)-acetylspermidine => hydrogen peroxide + 3-aminopropanal + N-acetylputrescine in the cytoplasm. polyamine oxidase (EC 1.5.3.17), encoded by YALI0B23430g. PMID 12670477. Reaction curated in iYali4.0
- FAD + L-proline => 1-pyrroline-5-carboxylate + FADH2 in the mitochondrion. proline oxidase (NAD) (EC 1.5.5.2), encoded by YALI0B09625g. Reaction included due to orthology with S. cerevisiae gene, added by getModelFromHomology
- 1-pyrroline-5-carboxylate + 2 H+ + NADPH => L-proline + NADP(+) in the cytoplasm. pyrroline-5-carboxylate reductase (EC 1.5.1.2), encoded by YALI0B14399g. Reaction included due to orthology with S. cerevisiae gene, added by getModelFromHomology
- 2-oxoglutarate + L-aspartate <=> L-glutamate + oxaloacetate in the peroxisome. aspartate transaminase (EC 2.6.1.1), encoded by YALI0B02178g or YALI0F29337g. PMID 9288922. KEGG R00355. Reaction included due to bidirectional BLAST with S. cerevisiae gene, added by getModelFromHomology
- 3-(4-hydroxyphenyl)pyruvate + L-glutamate => 2-oxoglutarate + L-tyrosine in the peroxisome. tyrosine transaminase (EC 2.6.1.1), encoded by YALI0B02178g or YALI0F29337g. KEGG R00734. Reaction included due to bidirectional BLAST with S. cerevisiae gene, added by getModelFromHomology
- 2-oxoglutarate + erythro-4-hydroxy-L-glutamic acid => 4-hydroxy-2-oxoglutarate + L-glutamate in the peroxisome. L-erythro-4-hydroxyglutamate:2-oxoglutarate aminotransferase (EC 2.6.1.1), encoded by YALI0B02178g or YALI0F29337g. Reaction included due to bidirectional BLAST with S. cerevisiae gene, added by getModelFromHomology